One subsystem of Skeletal Muscle ['T1(81414)'] (ACabbia/tissueModels-distance), a genome-scale metabolic model of an organism or community that the file does not name: 4 reactions and 5 genes.
The model file names no subsystems; reactions are grouped by the subsystem or pathway that their identifiers have in BiGG, VMH, KEGG or MetaCyc, so a group may be only a fragment of its pathway.

reaction | equation | compartment | EC | gene rule | PMID
cis-2-Methyl-5-isopropylhexa-2,5-dienoyl-CoA hydro-lyase (m) | cis-2-Methyl-5-isopropylhexa-2,5-dienoyl-CoA + H2O <=> 3-Hydroxy-2,6-dimethyl-5-methylene-heptanoyl-CoA | mitochondrion | 4.2.1.17 | (HGNC:4801 and HGNC:4803) or HGNC:890 | -
trans-2-Methyl-5-isopropylhexa-2,5-dienoyl-CoA hydro-lyase (m) | H2O + trans-2-Methyl-5-isopropylhexa-2,5-dienoyl-CoA <=> 3-Hydroxy-2,6-dimethyl-5-methylene-heptanoyl-CoA | mitochondrion | 4.2.1.17 | (HGNC:4801 and HGNC:4803) or HGNC:890 | -
cis-2-Methyl-5-isopropylhexa-2,5-dienoyl-CoA hydro-lyase (x) | cis-2-Methyl-5-isopropylhexa-2,5-dienoyl-CoA + H2O <=> 3-Hydroxy-2,6-dimethyl-5-methylene-heptanoyl-CoA | peroxisome | 4.2.1.17 | HGNC:3149 or HGNC:3247 | -
trans-2-Methyl-5-isopropylhexa-2,5-dienoyl-CoA hydro-lyase (x) | H2O + trans-2-Methyl-5-isopropylhexa-2,5-dienoyl-CoA <=> 3-Hydroxy-2,6-dimethyl-5-methylene-heptanoyl-CoA | peroxisome | 4.2.1.17 | HGNC:3149 or HGNC:3247 | -

Subsystem: Limonene and pinene degradation